One subsystem of KBase model GCF_000024865.1, a genome-scale metabolic model of Streptosporangium roseum DSM 43021: 18 reactions and 25 genes.
The model file names no subsystems; reactions are grouped by the subsystem or pathway that their identifiers have in BiGG, VMH, KEGG or MetaCyc, so a group may be only a fragment of its pathway.

reaction | equation | compartment | EC | gene rule | PMID
(S)-3-Hydroxyhexadecanoyl-CoA:NAD+ oxidoreductase | NAD + (S)-3-Hydroxyhexadecanoyl-CoA <-> NADH + H+ + 3-Oxopalmitoyl-CoA | cytosol | 1.1.1.211, 1.1.1.35 | SROS_RS08125 and SROS_RS24360 and SROS_RS32500 | -
myristoyl-CoA:acetylCoA C-myristoyltransferase | Acetyl-CoA + Myristoyl-CoA <-> CoA + 3-Oxopalmitoyl-CoA | cytosol | 2.3.1.155, 2.3.1.16 | SROS_RS07370 or (SROS_RS32495 and SROS_RS26280 and SROS_RS07430 and SROS_RS08165 and SROS_RS09930 and SROS_RS17580 and SROS_RS41400 and SROS_RS05025) | -
Hexanoyl-CoA:acetyl-CoA C-acyltransferase | Acetyl-CoA + Hexanoyl-CoA <-> CoA + 3-Oxooctanoyl-CoA | cytosol | 2.3.1.16 | SROS_RS07370 or (SROS_RS32495 and SROS_RS26280 and SROS_RS07430 and SROS_RS08165 and SROS_RS09930 and SROS_RS17580 and SROS_RS41400 and SROS_RS05025) | -
(S)-Hydroxyoctanoyl-CoA:NAD+ oxidoreductase | NAD + (S)-Hydroxyoctanoyl-CoA <-> NADH + H+ + 3-Oxooctanoyl-CoA | cytosol | 1.1.1.211, 1.1.1.35 | SROS_RS08125 and SROS_RS24360 and SROS_RS32500 | -
(S)-Hydroxydecanoyl-CoA hydro-lyase | (S)-Hydroxydecanoyl-CoA <-> H2O + (2E)-Decenoyl-CoA | cytosol | 4.2.1.17, 4.2.1.74 | SROS_RS19385 and SROS_RS40330 and SROS_RS40660 and SROS_RS04770 and SROS_RS39175 and SROS_RS28780 and SROS_RS11315 and SROS_RS01365 and SROS_RS11520 and SROS_RS07110 and SROS_RS32500 | -
(S)-3-Hydroxydodecanoyl-CoA hydro-lyase | (S)-3-Hydroxydodecanoyl-CoA <-> H2O + (2E)-Dodecenoyl-CoA | cytosol | 4.2.1.17, 4.2.1.74 | SROS_RS19385 and SROS_RS40330 and SROS_RS40660 and SROS_RS04770 and SROS_RS39175 and SROS_RS28780 and SROS_RS11315 and SROS_RS01365 and SROS_RS11520 and SROS_RS07110 and SROS_RS32500 | -
(S)-3-Hydroxytetradecanoyl-CoA:NAD+ oxidoreductase | NAD + (S)-3-Hydroxytetradecanoyl-CoA <-> NADH + H+ + 3-Oxotetradecanoyl-CoA | cytosol | 1.1.1.211, 1.1.1.35 | SROS_RS24360 and SROS_RS08125 and SROS_RS32500 | -
Lauroyl-CoA:acetyl-CoA C-acyltransferase | Acetyl-CoA + Lauroyl-CoA <-> CoA + 3-Oxotetradecanoyl-CoA | cytosol | 2.3.1.16 | SROS_RS07370 or (SROS_RS32495 and SROS_RS26280 and SROS_RS07430 and SROS_RS08165 and SROS_RS09930 and SROS_RS17580 and SROS_RS41400 and SROS_RS05025) | -
(S)-3-Hydroxyhexadecanoyl-CoA hydro-lyase | (S)-3-Hydroxyhexadecanoyl-CoA <-> H2O + (2E)-Hexadecenoyl-CoA | cytosol | 4.2.1.17, 4.2.1.74 | SROS_RS19385 and SROS_RS40330 and SROS_RS40660 and SROS_RS04770 and SROS_RS39175 and SROS_RS28780 and SROS_RS11315 and SROS_RS01365 and SROS_RS11520 and SROS_RS07110 and SROS_RS32500 | -
(S)-Hydroxydecanoyl-CoA:NAD+ oxidoreductase | NAD + (S)-Hydroxydecanoyl-CoA <-> NADH + H+ + 3-Oxodecanoyl-CoA | cytosol | 1.1.1.211, 1.1.1.35 | SROS_RS24360 and SROS_RS08125 and SROS_RS32500 | -
Octanoyl-CoA:acetyl-CoA C-acyltransferase | Acetyl-CoA + Octanoyl-CoA <-> CoA + 3-Oxodecanoyl-CoA | cytosol | 2.3.1.16 | SROS_RS07370 or (SROS_RS32495 and SROS_RS26280 and SROS_RS07430 and SROS_RS08165 and SROS_RS09930 and SROS_RS17580 and SROS_RS41400 and SROS_RS05025) | -
(S)-Hydroxyoctanoyl-CoA hydro-lyase | (S)-Hydroxyoctanoyl-CoA <-> H2O + (2E)-Octenoyl-CoA | cytosol | 4.2.1.17, 4.2.1.74 | SROS_RS19385 and SROS_RS07110 and SROS_RS04770 and SROS_RS40660 and SROS_RS39175 and SROS_RS28780 and SROS_RS01365 and SROS_RS11315 and SROS_RS11520 and SROS_RS40330 and SROS_RS32500 | -
Decanoyl-CoA:acetyl-CoA C-acyltransferase | Acetyl-CoA + Decanoyl-CoA <-> CoA + 3-Oxododecanoyl-CoA | cytosol | 2.3.1.16 | SROS_RS07370 or (SROS_RS32495 and SROS_RS26280 and SROS_RS07430 and SROS_RS08165 and SROS_RS09930 and SROS_RS17580 and SROS_RS41400 and SROS_RS05025) | -
(S)-3-Hydroxydodecanoyl-CoA:NAD+ oxidoreductase | NAD + (S)-3-Hydroxydodecanoyl-CoA <-> NADH + H+ + 3-Oxododecanoyl-CoA | cytosol | 1.1.1.211, 1.1.1.35 | SROS_RS08125 and SROS_RS24360 and SROS_RS32500 | -
(S)-Hydroxyhexanoyl-CoA:NAD+ oxidoreductase | NAD + (S)-Hydroxyhexanoyl-CoA <-> NADH + H+ + 3-Oxohexanoyl-CoA | cytosol | 1.1.1.211, 1.1.1.35 | SROS_RS24360 and SROS_RS08125 and SROS_RS32500 | -
butanoyl-CoA:acetyl-CoA C-butanoyltransferase | Acetyl-CoA + Butyryl-CoA <-> CoA + 3-Oxohexanoyl-CoA | cytosol | 2.3.1.16, 2.3.1.9 | SROS_RS07370 or (SROS_RS32495 and SROS_RS26280 and SROS_RS07430 and SROS_RS08165 and SROS_RS09930 and SROS_RS17580 and SROS_RS41400 and SROS_RS05025) or (SROS_RS26280 and SROS_RS38225 and SROS_RS08165 and SROS_RS09930 and SROS_RS17580 and SROS_RS40000 and SROS_RS41400 and SROS_RS07130 and SROS_RS05025) | -
(S)-3-Hydroxytetradecanoyl-CoA hydro-lyase | (S)-3-Hydroxytetradecanoyl-CoA <-> H2O + (2E)-Tetradecenoyl-CoA | cytosol | 4.2.1.17, 4.2.1.74 | SROS_RS19385 and SROS_RS40330 and SROS_RS40660 and SROS_RS04770 and SROS_RS39175 and SROS_RS28780 and SROS_RS11315 and SROS_RS01365 and SROS_RS11520 and SROS_RS07110 and SROS_RS32500 | -
(S)-Hydroxyhexanoyl-CoA hydro-lyase | (S)-Hydroxyhexanoyl-CoA -> H2O + (2E)-Hexenoyl-CoA | cytosol | 4.2.1.-, 4.2.1.17, 4.2.1.74 | - | -

Genes: SROS_RS08125, SROS_RS24360, SROS_RS32500, SROS_RS07370, SROS_RS32495, SROS_RS26280, SROS_RS07430, SROS_RS08165, SROS_RS09930, SROS_RS17580, SROS_RS41400, SROS_RS05025, SROS_RS19385, SROS_RS40330, SROS_RS40660, SROS_RS04770, SROS_RS39175, SROS_RS28780, SROS_RS11315, SROS_RS01365, SROS_RS11520, SROS_RS07110, SROS_RS38225, SROS_RS40000, SROS_RS07130

Subsystem: Fatty acid elongation